One subsystem of SRR9274807.asm1 (Gibbons-Lab/2021_microbiome_course_data), a genome-scale metabolic model of an organism or community that the file does not name: 8 reactions and 3 genes.
The model file names no subsystems; reactions are grouped by the subsystem or pathway that their identifiers have in BiGG, VMH, KEGG or MetaCyc, so a group may be only a fragment of its pathway.

1. NAD kinase  GTP, EC 2.7.1.23
   GTP + NAD+ -> GDP + H+ + NADP+  (cytosol)
   Genes: k141_8_49

2. NAD kinase  dATP, EC 2.7.1.23
   DATP + NAD+ -> DADP + H+ + NADP+  (cytosol)
   Genes: k141_8_49

3. NAD kinase  dGTP, EC 2.7.1.23
   DGTP + NAD+ -> DGDP + H+ + NADP+  (cytosol)
   Genes: k141_8_49

4. NAD kinase  dCTP, EC 2.7.1.23
   DCTP + NAD+ -> DCDP + H+ + NADP+  (cytosol)
   Genes: k141_8_49

5. NAD kinase  dTTP, EC 2.7.1.23
   DTTP + NAD+ -> DTDP + H+ + NADP+  (cytosol)
   Genes: k141_8_49

6. Phosphoribosylformylglycinamidine synthase, EC 6.3.5.3
   ATP + N2-Formyl-N1-(5-phospho-D-ribosyl)glycinamide + L-Glutamine + H2O -> ADP + 2-(Formamido)-N1-(5-phospho-D-ribosyl)acetamidine + L-Glutamate + 2 H+ + Phosphate  (cytosol)
   Genes: k141_8_112

7. Phosphoribosylaminoimidazole synthetase, EC 6.3.3.1
   ATP + 2-(Formamido)-N1-(5-phospho-D-ribosyl)acetamidine -> ADP + 5-amino-1-(5-phospho-D-ribosyl)imidazole + H+ + Phosphate  (cytosol)
   Genes: k141_8_129

8. Uricase, EC 1.7.3.3
   2 H2O + O2 + Urate -> Allantoin + CO2 + Hydrogen peroxide  (cytosol)

Subsystem: Nucleotides and nucleic acids